# Metabolic pathways - Pseudomonas qingdaonensis (part 7 of 9)
KEGG pathway pqi01100
Organism: Pseudomonas qingdaonensis (Prokaryotes > Bacteria > other Gammaproteobacteria > Pseudomonas)
Genes are placed on KEGG's reference pathway by orthology. The organism may not use every step.
Only part of this genome's gene assignments is listed here.

Further reactions
D-Ribose 1,5-bisphosphate <=> 5-Phospho-alpha-D-ribose 1-diphosphate. D-Ribose 1,5-bisphosphate + ATP <=> 5-Phospho-alpha-D-ribose 1-diphosphate + ADP (R06836, EC 2.7.4.23). Catalysed by ribose 1,5-bisphosphokinase: phnN (KH389_08155).
Methylglyoxal <=> Pyruvate. Methylglyoxal + NAD+ + H2O <=> Pyruvate + NADH + H+ (R00203, EC 1.2.1.22). Catalysed by lactaldehyde dehydrogenase / glycolaldehyde dehydrogenase: aldA.
Pyruvate <=> Acetyl-CoA. Pyruvate + CoA + NAD+ <=> Acetyl-CoA + CO2 + NADH + H+ (R00209, EC 1.2.1.104). Catalysed by pyruvate dehydrogenase E1 component: aceE (KH389_14415), mdeB (KH389_22155), aceE (KH389_24970); dihydrolipoyl dehydrogenase: lpdA; pyruvate dehydrogenase E2 component (dihydrolipoyllysine-residue acetyltransferase): KH389_02860, aceF (KH389_24975).
Pyruvate <=> (R)-Lactate. (R)-Lactate + NAD+ <=> Pyruvate + NADH + H+ (R00704, EC 1.1.1.28). Catalysed by D-lactate dehydrogenase: KH389_20455.
Pyruvate <=> L-Cysteine. L-Cysteine + H2O <=> Hydrogen sulfide + Pyruvate + Ammonia (R00782, EC 4.4.1.1, 4.4.1.13). Catalysed by cystathionine gamma-lyase: KH389_03890; cysteine-S-conjugate beta-lyase: metC.
L-Cystine <=> Thiocysteine. L-Cystine + H2O <=> Pyruvate + Ammonia + Thiocysteine (R02408, EC 4.4.1.1, 4.4.1.13). Catalysed by cystathionine gamma-lyase: KH389_03890; cysteine-S-conjugate beta-lyase: metC.
L-Cysteate <=> 3-Sulfopyruvate. L-Cysteate + 2-Oxoglutarate <=> 3-Sulfopyruvate + L-Glutamate (R02433, EC 2.6.1.1). Catalysed by aspartate aminotransferase: KH389_11290; aspartate aminotransferase: KH389_08015.
L-Cysteate <=> Pyruvate. L-Cysteate + H2O <=> Pyruvate + HSO3- + Ammonia (R07634, EC 4.4.1.25). Catalysed by L-cysteate sulfo-lyase: KH389_23850.
D-Alanine <=> D-Alanyl-D-alanine. ATP + 2 D-Alanine <=> ADP + Orthophosphate + D-Alanyl-D-alanine (R01150, EC 6.3.2.4). Catalysed by D-alanine-D-alanine ligase: KH389_21995.
Pyruvate <=> Mercaptopyruvate. Mercaptopyruvate + Thioredoxin <=> Hydrogen sulfide + Pyruvate + Thioredoxin disulfide (R03105, EC 2.8.1.2). Catalysed by thiosulfate/3-mercaptopyruvate sulfurtransferase: KH389_02365, KH389_25510.
D-Cysteine <=> Pyruvate. D-Cysteine + H2O <=> Hydrogen sulfide + Ammonia + Pyruvate (R01874, EC 4.4.1.15). Catalysed by D-cysteine desulfhydrase: KH389_00975.
Pyruvate <=> Acetate. Pyruvate + Ubiquinone + H2O <=> Acetate + Ubiquinol + CO2 (R03145, EC 1.2.5.1). Catalysed by pyruvate dehydrogenase (quinone): KH389_11245.
3-Sulfinylpyruvate <=> 3-Sulfino-L-alanine. 3-Sulfino-L-alanine + 2-Oxoglutarate <=> 3-Sulfinylpyruvate + L-Glutamate (R02619, EC 2.6.1.1). Catalysed by aspartate aminotransferase: KH389_11290; aspartate aminotransferase: KH389_08015.
L-Cysteine + [Enzyme]-cysteine <=> [Enzyme]-S-sulfanylcysteine. [Enzyme]-cysteine + L-Cysteine <=> [Enzyme]-S-sulfanylcysteine + L-Alanine (R07460, EC 2.8.1.7). Catalysed by cysteine desulfurase: KH389_04655, KH389_10080, KH389_17095.
Mercaptopyruvate <=> L-Cysteine. L-Cysteine + 2-Oxoglutarate <=> Mercaptopyruvate + Glutamate (R00896, EC 2.6.1.1). Catalysed by aspartate aminotransferase: KH389_11290; aspartate aminotransferase: KH389_08015.
Phosphoenolpyruvate <=> Pyruvate. Nucleoside triphosphate + Pyruvate <=> NDP + Phosphoenolpyruvate (R02320, EC 2.7.1.40). Catalysed by pyruvate kinase: pyk.
Oxaloacetate <=> L-Aspartate. L-Aspartate + H2O + Oxygen <=> Oxaloacetate + Ammonia + Hydrogen peroxide (R00357, EC 1.4.3.16). Catalysed by L-aspartate oxidase: nadB.
Glyoxylate <=> Glycolate. Glycolate + NAD+ <=> Glyoxylate + NADH + H+ (R00717, EC 1.1.1.29). Catalysed by glycerate dehydrogenase: KH389_04100.
2-Oxoglutarate <=> Succinyl-CoA. 2-Oxoglutarate + CoA + NAD+ <=> Succinyl-CoA + CO2 + NADH + H+ (R08549, EC 1.2.1.105). Catalysed by 2-oxoglutarate dehydrogenase E1 component: KH389_09325; dihydrolipoyl dehydrogenase: lpdA; 2-oxoglutarate dehydrogenase E2 component (dihydrolipoamide succinyltransferase): odhB.
D-Glutamate <=> D-Glutamine. D-Glutamine + H2O <=> D-Glutamate + Ammonia (R01579, EC 3.5.1.38). Catalysed by glutamin-(asparagin-)ase: KH389_17985.
Long-chain acyl-[acyl-carrier protein] <=> 5'-Methylthioadenosine. Acyl-[acyl-carrier protein] + S-Adenosyl-L-methionine <=> Acyl-carrier protein + 5'-Methylthioadenosine + N-Acyl-L-homoserine lactone (R08940, EC 2.3.1.184). Catalysed by acyl homoserine lactone synthase: KH389_17000.
5'-Methylthioadenosine <=> 5'-S-Methyl-5'-thioinosine. 5'-Methylthioadenosine + H2O <=> 5'-S-Methyl-5'-thioinosine + Ammonia (R09660, EC 3.5.4.31). Catalysed by 5-methylthioadenosine/S-adenosylhomocysteine deaminase: KH389_19890.
Succinate semialdehyde <=> 2,4-Dihydroxyhept-2-enedioate. Succinate semialdehyde + Pyruvate <=> 2,4-Dihydroxyhept-2-enedioate (R01647, EC 4.1.2.52). Catalysed by 4-hydroxy-2-oxoheptanedioate aldolase: hpaI (KH389_12110).
cis-1,2-Dihydro-3-ethylcatechol <=> Ethylbenzene. Ethylbenzene + Oxygen + NADH + H+ <=> cis-1,2-Dihydro-3-ethylcatechol + NAD+ (R05440, EC 1.14.12.-). Catalysed by ethylbenzene dioxygenase subunit alpha: KH389_15760; ethylbenzene dioxygenase subunit beta: KH389_15755; ethylbenzene dioxygenase ferredoxin component: KH389_15765.
2-Methylpropanoyl-CoA <=> 2-Methylprop-2-enoyl-CoA. 2-Methylpropanoyl-CoA + Acceptor <=> 2-Methylprop-2-enoyl-CoA + Reduced acceptor (R02661, EC 1.3.8.1, 1.3.8.7). Catalysed by butyryl-CoA dehydrogenase: KH389_09965; acyl-CoA dehydrogenase: KH389_16640.
2-Methylprop-2-enoyl-CoA <=> (S)-3-Hydroxyisobutyryl-CoA. 2-Methylprop-2-enoyl-CoA + H2O <=> (S)-3-Hydroxyisobutyryl-CoA (R04224, EC 4.2.1.17). Catalysed by enoyl-CoA hydratase: KH389_09970, KH389_15280; 3-hydroxyacyl-CoA dehydrogenase / enoyl-CoA hydratase / 3-hydroxybutyryl-CoA epimerase / enoyl-CoA isomerase: fadB.
(S)-3-Hydroxyisobutyrate <=> (S)-Methylmalonate semialdehyde. (S)-3-Hydroxyisobutyrate + NAD+ <=> (S)-Methylmalonate semialdehyde + NADH + H+ (R05066, EC 1.1.1.31). Catalysed by 3-hydroxyisobutyrate dehydrogenase: mmsB (KH389_03255).
(S)-Methylmalonate semialdehyde <=> Propanoyl-CoA. (S)-Methylmalonate semialdehyde + CoA + NAD+ <=> Propanoyl-CoA + CO2 + NADH + H+ (R00935, EC 1.2.1.27). Catalysed by malonate-semialdehyde dehydrogenase (acetylating) / methylmalonate-semialdehyde dehydrogenase: KH389_03185, KH389_03250.
(S)-Methylmalonate semialdehyde <=> L-3-Aminoisobutanoate. L-Alanine + (S)-Methylmalonate semialdehyde <=> Pyruvate + L-3-Aminoisobutanoate (R04187, EC 2.6.1.18). Catalysed by beta-alanine--pyruvate transaminase: KH389_03180.
(S)-Methylmalonate semialdehyde <=> L-3-Aminoisobutanoate. L-3-Aminoisobutanoate + 2-Oxoglutarate <=> (S)-Methylmalonate semialdehyde + L-Glutamate (R04188, EC 2.6.1.22). Catalysed by 4-aminobutyrate aminotransferase / (S)-3-amino-2-methylpropionate transaminase / 5-aminovalerate transaminase: gabT.
2-Methylpropanoyl-CoA <=> [Dihydrolipoyllysine-residue (2-methylpropanoyl)transferase] S-(2-methylpropanoyl)dihydrolipoyllysine. 2-Methylpropanoyl-CoA + Enzyme N6-(dihydrolipoyl)lysine <=> CoA + [Dihydrolipoyllysine-residue (2-methylpropanoyl)transferase] S-(2-methylpropanoyl)dihydrolipoyllysine (R02662, EC 2.3.1.168). Catalysed by 2-oxoisovalerate dehydrogenase E2 component (dihydrolipoyl transacylase): KH389_08210.
D-Phenylalanine <=> Phenylpyruvate. D-Phenylalanine + H2O + Quinone <=> Phenylpyruvate + Ammonia + Hydroquinone (R01374, EC 1.4.5.1). Catalysed by D-amino-acid dehydrogenase: KH389_04585, KH389_05420, dadA (KH389_26440).
Phenylpyruvate <=> 2-Hydroxyphenylacetate. Phenylpyruvate + Oxygen <=> 2-Hydroxyphenylacetate + CO2 (R01372, EC 1.13.11.27). Catalysed by 4-hydroxyphenylpyruvate dioxygenase: hppD.
2-Phenylacetamide <=> Phenylacetic acid. 2-Phenylacetamide + H2O <=> Phenylacetic acid + Ammonia (R02540, EC 3.5.1.4). Catalysed by amidase: KH389_13920.
Phenylacetic acid <=> Phenylacetaldehyde. Phenylacetaldehyde + NAD+ + H2O <=> Phenylacetic acid + NADH + H+ (R02536, EC 1.2.1.39). Catalysed by phenylacetaldehyde dehydrogenase: KH389_15300, KH389_15925.
L-Phenylalanine <=> N-Acetyl-L-phenylalanine. Acetyl-CoA + L-Phenylalanine <=> CoA + N-Acetyl-L-phenylalanine (R00693, EC 2.3.1.53). Catalysed by L-phenylalanine/L-methionine N-acetyltransferase: KH389_18020.
L-Phenylalanine <=> 2-Phenylacetamide. L-Phenylalanine + Oxygen <=> 2-Phenylacetamide + CO2 (R00698, EC 1.11.1.21). Catalysed by catalase-peroxidase: katG (KH389_10605).
L-Phenylalanine <=> Phenethylamine. L-Phenylalanine <=> Phenethylamine + CO2 (R00699, EC 4.1.1.28). Catalysed by aromatic-L-amino-acid/L-tryptophan decarboxylase: KH389_10290.
L-Phenylalanine <=> L-Tyrosine. Tetrahydrobiopterin + L-Phenylalanine + Oxygen <=> Dihydrobiopterin + L-Tyrosine + H2O (R01795, EC 1.14.16.1). Catalysed by phenylalanine-4-hydroxylase: KH389_08025.
4-Hydroxyphenylacetaldehyde <=> 4-Hydroxyphenylacetate. 4-Hydroxyphenylacetaldehyde + NAD+ + H2O <=> 4-Hydroxyphenylacetate + NADH + H+ (R02695, EC 1.2.1.39). Catalysed by phenylacetaldehyde dehydrogenase: KH389_15300, KH389_15925.
4-Hydroxyphenylacetate <=> 3,4-Dihydroxyphenylacetate. 4-Hydroxyphenylacetate + Oxygen + NADH + H+ <=> 3,4-Dihydroxyphenylacetate + NAD+ + H2O (R02698, EC 1.14.14.9). Catalysed by 4-hydroxyphenylacetate 3-hydroxylase, reductase component: KH389_10300; 4-hydroxyphenylacetate 3-monooxygenase: KH389_10295.
Mandelonitrile <=> Prunasin. Prunasin + H2O <=> Mandelonitrile + D-Glucose (R02558, EC 3.2.1.21). Catalysed by beta-glucosidase: bglX (KH389_21450).
Prunasin <=> Amygdalin. Prunasin + D-Glucose <=> Amygdalin + H2O (R02985, EC 3.2.1.21). Catalysed by beta-glucosidase: bglX.
Quercetin <=> Isoquercitrin. Isoquercitrin + H2O <=> Quercetin + beta-D-Glucose (R13065, EC 3.2.1.21). Catalysed by beta-glucosidase: bglX.
Ferulate <=> Feruloyl-CoA. Ferulate + CoA + ATP <=> Feruloyl-CoA + Products of ATP breakdown (R05744, EC 6.2.1.34). Catalysed by trans-feruloyl-CoA synthase: KH389_15735.
4-Coumaryl alcohol <=> p-Hydroxyphenyl lignin (R04007, EC 1.11.1.21). Catalysed by catalase-peroxidase: katG.
Coniferyl alcohol <=> Guaiacyl lignin (R02596, EC 1.11.1.21). Catalysed by catalase-peroxidase: katG.
Sinapyl alcohol <=> Syringyl lignin (R03919, EC 1.11.1.21). Catalysed by catalase-peroxidase: katG.
Itaconate <=> Itaconyl-CoA. ATP + Itaconate + CoA <=> ADP + Orthophosphate + Itaconyl-CoA (R02404, EC 6.2.1.5). Catalysed by succinyl-CoA synthetase alpha subunit: sucD; succinyl-CoA synthetase beta subunit: sucC.
GTP <=> GMP. GTP + H2O <=> GMP + Diphosphate (R00426, EC 3.6.1.9). Catalysed by nucleoside triphosphate diphosphatase: mazG.
GTP <=> Guanosine 3'-diphosphate 5'-triphosphate. ATP + GTP <=> AMP + Guanosine 3'-diphosphate 5'-triphosphate (R00429, EC 2.7.6.5). Catalysed by GTP pyrophosphokinase: relA (KH389_20425); GTP diphosphokinase / guanosine-3',5'-bis(diphosphate) 3'-diphosphatase: spoT (KH389_26600).
Guanosine 3'-diphosphate 5'-triphosphate <=> Guanosine 3',5'-bis(diphosphate). Guanosine 3'-diphosphate 5'-triphosphate + H2O <=> Guanosine 3',5'-bis(diphosphate) + Orthophosphate (R03409, EC 3.6.1.11, 3.6.1.40). Catalysed by exopolyphosphatase / guanosine-5'-triphosphate,3'-diphosphate pyrophosphatase: ppx (KH389_25975).
Guanosine 3',5'-bis(diphosphate) <=> GDP. Guanosine 3',5'-bis(diphosphate) + H2O <=> GDP + Diphosphate (R00336, EC 3.1.7.2). Catalysed by GTP diphosphokinase / guanosine-3',5'-bis(diphosphate) 3'-diphosphatase: spoT.
GDP <=> GTP. GTP + Pyruvate <=> GDP + Phosphoenolpyruvate (R00430, EC 2.7.1.40). Catalysed by pyruvate kinase: pyk.
GTP <=> 3',5'-Cyclic GMP. GTP <=> 3',5'-Cyclic GMP + Diphosphate (R00434, EC 4.6.1.1). Catalysed by adenylate cyclase, class 1: KH389_26120.
Guanine <=> GMP. GMP + Diphosphate <=> Guanine + 5-Phospho-alpha-D-ribose 1-diphosphate (R01229, EC 2.4.2.22, 2.4.2.8). Catalysed by hypoxanthine phosphoribosyltransferase: KH389_04025; xanthine phosphoribosyltransferase: KH389_26410.
Xanthine <=> Xanthosine 5'-phosphate. Xanthosine 5'-phosphate + Diphosphate <=> Xanthine + 5-Phospho-alpha-D-ribose 1-diphosphate (R02142, EC 2.4.2.22, 2.4.2.8). Catalysed by hypoxanthine phosphoribosyltransferase: KH389_04025; xanthine phosphoribosyltransferase: KH389_26410.
Xanthosine 5'-phosphate <=> Xanthosine. Xanthosine 5'-phosphate + H2O <=> Xanthosine + Orthophosphate (R02719, EC 3.1.3.5). Catalysed by 5'-nucleotidase: KH389_09605; 5'/3'-nucleotidase: surE.
Xanthosine <=> Xanthine. Xanthosine + Orthophosphate <=> Xanthine + alpha-D-Ribose 1-phosphate (R02297, EC 2.4.2.1). Catalysed by purine/pyrimidine-nucleoside phosphorylase: KH389_09030.
dGTP <=> dGMP. dGTP + H2O <=> dGMP + Diphosphate (R01855, EC 3.6.1.-). Catalysed by XTP/dITP diphosphohydrolase: rdgB (KH389_25430).
dGTP <=> Deoxyguanosine. dGTP + H2O <=> Deoxyguanosine + Triphosphate (R01856, EC 3.1.5.1). Catalysed by dGTPase: KH389_18745.
Deoxyguanosine <=> dGMP. dGMP + H2O <=> Deoxyguanosine + Orthophosphate (R01968, EC 3.1.3.5). Catalysed by 5'-nucleotidase: KH389_09605; 5'/3'-nucleotidase: surE.
Dihydrofolate <=> Folate. Dihydrofolate + NAD+ <=> Folate + NADH + H+ (R02235, EC 1.5.1.3). Catalysed by dihydrofolate reductase: KH389_25575.
Folate <=> Tetrahydrofolate. Tetrahydrofolate + 2 NAD+ <=> Folate + 2 NADH + 2 H+ (R00937, EC 1.5.1.3). Catalysed by dihydrofolate reductase: KH389_25575.
Tetrahydrofolate <=> 10-Formyltetrahydrofolate. 10-Formyltetrahydrofolate + H2O <=> Formate + Tetrahydrofolate (R00944, EC 3.5.1.10). Catalysed by formyltetrahydrofolate deformylase: purU (KH389_21700), purU (KH389_25050).
Folinic acid <=> 5,10-Methenyltetrahydrofolate. ATP + Folinic acid + H+ <=> ADP + Orthophosphate + 5,10-Methenyltetrahydrofolate (R02301, EC 6.3.3.2). Catalysed by 5-formyltetrahydrofolate cyclo-ligase: KH389_25900.
Tetrahydrofolate <=> 10-Formyltetrahydrofolate. L-Methionyl-tRNA + 10-Formyltetrahydrofolate <=> Tetrahydrofolate + N-Formylmethionyl-tRNA (R03940, EC 2.1.2.9). Catalysed by methionyl-tRNA formyltransferase: fmt (KH389_00105).
Tetrahydrofolate <=> 5,10-Methenyltetrahydrofolate. 5'-Phosphoribosylglycinamide + 5,10-Methenyltetrahydrofolate + H2O <=> 5'-Phosphoribosyl-N-formylglycinamide + Tetrahydrofolate (R04326, EC 2.1.2.2). Catalysed by phosphoribosylglycinamide formyltransferase 1: purN.
Folate <=> Tetrahydrofolate. Tetrahydrofolate + 2 NADP+ <=> Folate + 2 NADPH + 2 H+ (R00940, EC 1.5.1.3). Catalysed by dihydrofolate reductase: KH389_25575.
Dihydrofolate <=> Folate. Dihydrofolate + NADP+ <=> Folate + NADPH + H+ (R02236, EC 1.5.1.3). Catalysed by dihydrofolate reductase: KH389_25575.
L-Methionine <=> Methanethiol. O-Acetyl-L-homoserine + Methanethiol <=> L-Methionine + Acetate (R00651, EC 2.5.1.49). Catalysed by O-acetylhomoserine (thiol)-lyase: KH389_10315.
Thiosulfate <=> Sulfite. Thiosulfate + Cyanide ion <=> Sulfite + Thiocyanate (R01931, EC 2.8.1.1). Catalysed by thiosulfate/3-mercaptopyruvate sulfurtransferase: KH389_02365, KH389_25510; thiosulfate sulfurtransferase: glpE (KH389_24620).
P1,P4-Bis(5'-adenosyl)tetraphosphate <=> ADP. P1,P4-Bis(5'-adenosyl)tetraphosphate + H2O <=> 2 ADP (R00125, EC 3.6.1.41). Catalysed by bis(5'-nucleosyl)-tetraphosphatase (symmetrical): KH389_24615.
AMP <=> Adenine. AMP + H2O <=> Adenine + D-Ribose 5-phosphate (R00182, EC 3.2.2.4). Catalysed by AMP nucleosidase: amn (KH389_23490); pyrimidine/purine-5'-nucleotide nucleosidase: KH389_16770.
Adenosine <=> Adenine. Adenosine + Orthophosphate <=> Adenine + alpha-D-Ribose 1-phosphate (R01561, EC 2.4.2.1). Catalysed by purine-nucleoside/S-methyl-5'-thioadenosine phosphorylase / adenosine deaminase: pgeF; purine/pyrimidine-nucleoside phosphorylase: KH389_09030.
AMP <=> Adenine. AMP + Diphosphate <=> Adenine + 5-Phospho-alpha-D-ribose 1-diphosphate (R00190, EC 2.4.2.7). Catalysed by adenine phosphoribosyltransferase: KH389_08940.
ATP <=> AMP. ATP + H2O <=> AMP + Diphosphate (R00087, EC 3.6.1.9). Catalysed by nucleoside triphosphate diphosphatase: mazG.
ATP <=> 3',5'-Cyclic AMP. ATP <=> 3',5'-Cyclic AMP + Diphosphate (R00089, EC 4.6.1.1). Catalysed by adenylate cyclase, class 1: KH389_26120.
3',5'-Cyclic AMP <=> AMP. 3',5'-Cyclic AMP + H2O <=> AMP (R00191, EC 3.1.4.53). Catalysed by 3',5'-cyclic-AMP phosphodiesterase: cpdA (KH389_02315).
dATP <=> dADP. dATP + Pyruvate <=> dADP + Phosphoenolpyruvate (R01138, EC 2.7.1.40). Catalysed by pyruvate kinase: pyk.
dADP <=> dAMP. ATP + dAMP <=> ADP + dADP (R01547, EC 2.7.4.3). Catalysed by adenylate kinase: adk.
dAMP <=> Deoxyadenosine. dAMP + H2O <=> Deoxyadenosine + Orthophosphate (R02088, EC 3.1.3.5). Catalysed by 5'-nucleotidase: KH389_09605; 5'/3'-nucleotidase: surE.
Methanesulfonic acid <=> Sulfite. Methanesulfonic acid + NADH + H+ + Oxygen <=> Formaldehyde + NAD+ + Sulfite + H2O (R09513, EC 1.14.13.111). Catalysed by methanesulfonate monooxygenase subunit alpha: KH389_17555; methanesulfonate monooxygenase subunit beta: KH389_17550.
Methanesulfonic acid <=> Sulfite. Methanesulfonic acid + Reduced FMN + Oxygen <=> FMN + Sulfite + H2O + Formaldehyde (R10206, EC 1.14.14.34, 1.14.14.5). Catalysed by FMN reductase: ssuE (KH389_01020), msuE (KH389_04550); alkanesulfonate monooxygenase: ssuD (KH389_01030), ssuD (KH389_04530), ssuD (KH389_04545), KH389_11375, KH389_12160, KH389_14595, KH389_14625.
L-Methionine <=> Methanethiol. L-Methionine + H2O <=> Methanethiol + Ammonia + 2-Oxobutanoate (R00654, EC 4.4.1.11). Catalysed by methionine-gamma-lyase: KH389_22160.
L-Methionine <=> L-Methionine S-oxide. L-Methionine + Thioredoxin disulfide + H2O <=> L-Methionine S-oxide + Thioredoxin (R02025, EC 1.8.4.14). Catalysed by L-methionine (R)-S-oxide reductase: KH389_19455.
Cob(I)yrinate a,c diamide <=> Adenosyl cobyrinate a,c diamide. Cob(I)yrinate a,c diamide + ATP <=> Adenosyl cobyrinate a,c diamide + Triphosphate (R05220, EC 2.5.1.17). Catalysed by cob(I)alamin adenosyltransferase: KH389_21945; cob(I)alamin adenosyltransferase: cobO.
1-(5'-Phosphoribosyl)-5-amino-4-imidazolecarboxamide <=> 5-Amino-4-imidazolecarboxyamide. 1-(5'-Phosphoribosyl)-5-amino-4-imidazolecarboxamide + Diphosphate <=> 5-Amino-4-imidazolecarboxyamide + 5-Phospho-alpha-D-ribose 1-diphosphate (R04378, EC 2.4.2.7). Catalysed by adenine phosphoribosyltransferase: KH389_08940.
Hypoxanthine <=> Adenine. Adenine + H2O <=> Hypoxanthine + Ammonia (R01244, EC 3.5.4.2). Catalysed by adenine deaminase: KH389_03145.
IMP <=> Hypoxanthine. IMP + Diphosphate <=> Hypoxanthine + 5-Phospho-alpha-D-ribose 1-diphosphate (R01132, EC 2.4.2.8). Catalysed by hypoxanthine phosphoribosyltransferase: KH389_04025.
Dimethylallyl diphosphate <=> tRNA containing 6-isopentenyladenosine. Dimethylallyl diphosphate + tRNA adenine <=> Diphosphate + tRNA containing 6-isopentenyladenosine (R01122, EC 2.5.1.75). Catalysed by tRNA dimethylallyltransferase: miaA (KH389_02435).
3-Methyl-2-oxobutanoic acid <=> L-Valine. L-Valine + Pyruvate <=> 3-Methyl-2-oxobutanoic acid + L-Alanine (R01215, EC 2.6.1.66). Catalysed by alanine-synthesizing transaminase: KH389_19480.
3-Methyl-2-oxobutanoic acid <=> L-Valine. L-Valine + H2O + NAD+ <=> 3-Methyl-2-oxobutanoic acid + Ammonia + NADH + H+ (R01434, EC 1.4.1.9). Catalysed by leucine dehydrogenase: KH389_22495.
3-Methyl-2-oxobutanoic acid <=> [Dihydrolipoyllysine-residue (2-methylpropanoyl)transferase] S-(2-methylpropanoyl)dihydrolipoyllysine. 3-Methyl-2-oxobutanoic acid + Enzyme N6-(lipoyl)lysine <=> [Dihydrolipoyllysine-residue (2-methylpropanoyl)transferase] S-(2-methylpropanoyl)dihydrolipoyllysine + CO2 (R01701, EC 1.2.4.4). Catalysed by 2-oxoisovalerate dehydrogenase E1 component subunit alpha: KH389_08220; 2-oxoisovalerate dehydrogenase E1 component subunit beta: KH389_08215.
2-Oxobutanoate <=> 2-(alpha-Hydroxypropyl)thiamine diphosphate. 2-Oxobutanoate + Thiamin diphosphate <=> 2-(alpha-Hydroxypropyl)thiamine diphosphate + CO2 (R10996, EC 1.2.4.4). Catalysed by 2-oxoisovalerate dehydrogenase E1 component subunit alpha: KH389_08220; 2-oxoisovalerate dehydrogenase E1 component subunit beta: KH389_08215.
2-(alpha-Hydroxypropyl)thiamine diphosphate <=> Enzyme N6-(S-propyldihydrolipoyl)lysine. 2-(alpha-Hydroxypropyl)thiamine diphosphate + Enzyme N6-(lipoyl)lysine <=> Enzyme N6-(S-propyldihydrolipoyl)lysine + Thiamin diphosphate (R10997, EC 1.2.4.4). Catalysed by 2-oxoisovalerate dehydrogenase E1 component subunit alpha: KH389_08220; 2-oxoisovalerate dehydrogenase E1 component subunit beta: KH389_08215.
(S)-3-Methyl-2-oxopentanoic acid <=> L-Isoleucine. L-Isoleucine + NAD+ + H2O <=> (S)-3-Methyl-2-oxopentanoic acid + Ammonia + NADH + H+ (R02196, EC 1.4.1.9). Catalysed by leucine dehydrogenase: KH389_22495.
(S)-3-Methyl-2-oxopentanoic acid <=> [Dihydrolipoyllysine-residue (2-methylpropanoyl)transferase] S-(2-methylbutanoyl)dihydrolipoyllysine. (S)-3-Methyl-2-oxopentanoic acid + Enzyme N6-(lipoyl)lysine <=> [Dihydrolipoyllysine-residue (2-methylpropanoyl)transferase] S-(2-methylbutanoyl)dihydrolipoyllysine + CO2 (R04225, EC 1.2.4.4). Catalysed by 2-oxoisovalerate dehydrogenase E1 component subunit alpha: KH389_08220; 2-oxoisovalerate dehydrogenase E1 component subunit beta: KH389_08215.
(S)-2-Methylbutanoyl-CoA <=> [Dihydrolipoyllysine-residue (2-methylpropanoyl)transferase] S-(2-methylbutanoyl)dihydrolipoyllysine. (S)-2-Methylbutanoyl-CoA + Enzyme N6-(dihydrolipoyl)lysine <=> CoA + [Dihydrolipoyllysine-residue (2-methylpropanoyl)transferase] S-(2-methylbutanoyl)dihydrolipoyllysine (R03174, EC 2.3.1.168). Catalysed by 2-oxoisovalerate dehydrogenase E2 component (dihydrolipoyl transacylase): KH389_08210.
D-Fructose 1-phosphate <=> Glycerone phosphate. D-Fructose 1-phosphate <=> Glycerone phosphate + D-Glyceraldehyde (R02568, EC 4.1.2.13). Catalysed by fructose-bisphosphate aldolase, class II: fba.
D-Fructose 1-phosphate <=> D-Fructose 1,6-bisphosphate. ATP + D-Fructose 1-phosphate <=> ADP + D-Fructose 1,6-bisphosphate (R13203, EC 2.7.1.56). Catalysed by 1-phosphofructokinase: pfkB (KH389_04250).
D-Fructose <=> D-Fructose 1-phosphate. Protein N(pi)-phospho-L-histidine + D-Fructose <=> Protein histidine + D-Fructose 1-phosphate (R03232, EC 2.7.1.202). Catalysed by fructose PTS system EIIBC or EIIC component: KH389_04255.
beta-D-Glucose <=> beta-D-Glucose 6-phosphate. ATP + beta-D-Glucose <=> ADP + beta-D-Glucose 6-phosphate (R01600, EC 2.7.1.2). Catalysed by glucokinase: KH389_05285.
CTP <=> CMP. CTP + H2O <=> CMP + Diphosphate (R00515, EC 3.6.1.9, 3.6.1.-). Catalysed by nucleoside triphosphate diphosphatase: mazG; nucleoside triphosphate pyrophosphatase: maf (KH389_04955).
CMP <=> Cytosine. CMP + H2O <=> Cytosine + D-Ribose 5-phosphate (R00510, EC 3.2.2.10). Catalysed by pyrimidine/purine-5'-nucleotide nucleosidase: KH389_16770.
CMP <=> Cytidine. CMP + H2O <=> Cytidine + Orthophosphate (R00511, EC 3.1.3.5). Catalysed by 5'-nucleotidase: KH389_09605; 5'/3'-nucleotidase: surE.
Uracil <=> Cytosine. Cytosine + H2O <=> Uracil + Ammonia (R00974, EC 3.5.4.1). Catalysed by cytosine/creatinine deaminase: KH389_14125; cytosine/creatinine deaminase: KH389_14685.
Cytidine <=> Cytosine. Cytidine + Orthophosphate <=> Cytosine + alpha-D-Ribose 1-phosphate (R02296, EC 2.4.2.2). Catalysed by purine/pyrimidine-nucleoside phosphorylase: KH389_09030.
CDP <=> CMP. ATP + CMP <=> ADP + CDP (R00512, EC 2.7.4.25). Catalysed by CMP/dCMP kinase: cmk (KH389_19860).
dCTP <=> dUTP. dCTP + H2O <=> dUTP + Ammonia (R02325, EC 3.5.4.13). Catalysed by dCTP deaminase: KH389_20890.
dUDP <=> dUMP. ATP + dUMP <=> ADP + dUDP (R02098, EC 2.7.4.9). Catalysed by dTMP kinase: KH389_19280.
D-Serine <=> Pyruvate. D-Serine <=> Pyruvate + Ammonia (R00221, EC 4.3.1.18). Catalysed by D-serine dehydratase: KH389_13910.
L-Serine <=> Dehydroalanine. L-Serine <=> Dehydroalanine + H2O (R00590, EC 4.3.1.17). Catalysed by L-serine dehydratase: KH389_05195, KH389_25185; L-serine/L-threonine ammonia-lyase: KH389_13065.
L-Serine <=> L-Cysteine. L-Serine + Hydrogen sulfide <=> L-Cysteine + H2O (R00891, EC 4.2.1.22). Catalysed by cystathionine beta-synthase: KH389_03895.
L-Serine <=> 5,10-Methylenetetrahydromethanopterin. L-Serine + 5,6,7,8-Tetrahydromethanopterin <=> 5,10-Methylenetetrahydromethanopterin + Glycine + H2O (R09099, EC 2.1.2.1). Catalysed by glycine hydroxymethyltransferase: KH389_03500, KH389_25075.
D-Glycerate <=> 2-Hydroxy-3-oxopropanoate. D-Glycerate + NAD+ <=> 2-Hydroxy-3-oxopropanoate + NADH + H+ (R01745, EC 1.1.1.60). Catalysed by 2-hydroxy-3-oxopropionate reductase: KH389_08735.
D-Glycerate <=> 2-Hydroxy-3-oxopropanoate. D-Glycerate + NADP+ <=> 2-Hydroxy-3-oxopropanoate + NADPH + H+ (R01747, EC 1.1.1.60). Catalysed by 2-hydroxy-3-oxopropionate reductase: KH389_08735.
N-Acetyl-D-glucosamine <=> N-Acetyl-alpha-D-glucosamine 1-phosphate. N-Acetyl-D-glucosamine + ATP <=> N-Acetyl-alpha-D-glucosamine 1-phosphate + ADP (R08968, EC 2.7.1.162, 2.7.1.-). Catalysed by N-acetylmuramate 1-kinase: KH389_24585.
Chitobiose <=> N-Acetyl-D-glucosamine. Chitobiose + H2O <=> 2 N-Acetyl-D-glucosamine (R00022, EC 3.2.1.52). Catalysed by beta-N-acetylhexosaminidase: nagZ (KH389_18510).
Uroporphyrinogen I <=> Coproporphyrinogen I. Uroporphyrinogen I <=> Coproporphyrinogen I + 4 CO2 (R04972, EC 4.1.1.37). Catalysed by uroporphyrinogen decarboxylase: hemE.
Protoporphyrin <=> Magnesium protoporphyrin. ATP + Protoporphyrin + Magnesium cation + H2O <=> ADP + Orthophosphate + Magnesium protoporphyrin + 2 H+ (R03877, EC 6.6.1.1). Catalysed by magnesium chelatase subunit I: KH389_13595.
Heme <=> Heme O. Heme + H2O + trans,trans-Farnesyl diphosphate <=> Heme O + Diphosphate (R07411, EC 2.5.1.141). Catalysed by heme o synthase: KH389_00300, cyoE (KH389_04360).
Heme O <=> Heme A. Heme O + H2O + 2 Acceptor <=> Heme A + 2 Reduced acceptor (R07412, EC 1.17.99.9). Catalysed by heme a synthase: KH389_00295.
Hydroxyproline <=> L-1-Pyrroline-3-hydroxy-5-carboxylate. Hydroxyproline + NAD+ <=> L-1-Pyrroline-3-hydroxy-5-carboxylate + NADH + H+ (R03291, EC 1.5.1.2). Catalysed by pyrroline-5-carboxylate reductase: KH389_25405.
Hydroxyproline <=> L-1-Pyrroline-3-hydroxy-5-carboxylate. Hydroxyproline + NADP+ <=> L-1-Pyrroline-3-hydroxy-5-carboxylate + NADPH + H+ (R03293, EC 1.5.1.2). Catalysed by pyrroline-5-carboxylate reductase: KH389_25405.
alpha-D-Ribose 1-phosphate <=> D-Ribose 5-phosphate (R01057, EC 5.4.2.2). Catalysed by phosphoglucomutase: pgm; phosphomannomutase / phosphoglucomutase: KH389_26535.
UMP <=> UTP. UTP + H2O <=> UMP + Diphosphate (R00662, EC 3.6.1.9, 3.6.1.-). Catalysed by nucleoside triphosphate diphosphatase: mazG; nucleoside triphosphate pyrophosphatase: maf.
UMP <=> Uridine. UMP + H2O <=> Uridine + Orthophosphate (R00963, EC 3.1.3.5). Catalysed by 5'-nucleotidase: KH389_09605; 5'/3'-nucleotidase: surE.
UMP <=> Uracil. UMP + Diphosphate <=> Uracil + 5-Phospho-alpha-D-ribose 1-diphosphate (R00966, EC 2.4.2.9). Catalysed by uracil phosphoribosyltransferase: upp (KH389_04020); pyrimidine operon attenuation protein / uracil phosphoribosyltransferase: pyrR (KH389_01925).
UMP <=> Uracil. UMP + H2O <=> Uracil + D-Ribose 5-phosphate (R12955, EC 3.2.2.10). Catalysed by pyrimidine/purine-5'-nucleotide nucleosidase: KH389_16770.
Riboflavin <=> FMN. FMN + H2O <=> Riboflavin + Orthophosphate (R00548, EC 3.1.3.102). Catalysed by FMN hydrolase / 5-amino-6-(5-phospho-D-ribitylamino)uracil phosphatase: KH389_26165.
Thiamin diphosphate <=> Thiamin monophosphate. Thiamin diphosphate + H2O <=> Thiamin monophosphate + Orthophosphate (R00615, EC 3.6.1.-). Catalysed by ribosome biogenesis GTPase / thiamine phosphate phosphatase: rsgA.
Thiamin diphosphate <=> Thiamin triphosphate. Thiamin diphosphate + ADP <=> Thiamin triphosphate + AMP (R11319, EC 2.7.4.3). Catalysed by adenylate kinase: adk.
Inositol 1-phosphate <=> myo-Inositol. Inositol 1-phosphate + H2O <=> myo-Inositol + Orthophosphate (R01185, EC 3.1.3.25). Catalysed by myo-inositol-1(or 4)-monophosphatase: KH389_04635.
Menaquinone <=> Menaquinol. Menaquinone + H+ + NADH <=> Menaquinol + NAD+ (R02964, EC 1.6.5.2). Catalysed by NAD(P)H dehydrogenase (quinone): wrbA (KH389_20480); NAD(P)H dehydrogenase (quinone): KH389_15820.
3,4-Dihydroxybenzoate <=> 4-Carboxy-2-hydroxymuconate semialdehyde. 3,4-Dihydroxybenzoate + Oxygen <=> 4-Carboxy-2-hydroxymuconate semialdehyde (R01632, EC 1.13.11.8). Catalysed by protocatechuate 4,5-dioxygenase, beta chain: KH389_15770.
4-Hydroxybenzoate <=> 3,4-Dihydroxybenzoate. 4-Hydroxybenzoate + Oxygen + NADPH + H+ <=> 3,4-Dihydroxybenzoate + NADP+ + H2O (R01298, EC 1.14.13.2). Catalysed by p-hydroxybenzoate 3-monooxygenase: pobA (KH389_21535).
2-Polyprenyl-6-methoxyphenol <=> 2-Polyprenyl-6-methoxy-1,4-benzoquinone. 2-Polyprenyl-6-methoxyphenol + Oxygen <=> 2-Polyprenyl-6-methoxy-1,4-benzoquinone + H2O (R08773, EC 1.14.13.-). Catalysed by 2-octaprenyl-6-methoxyphenol hydroxylase: ubiH.
2-Polyprenyl-6-methoxy-1,4-benzoquinone <=> 2-Polyprenyl-3-methyl-6-methoxy-1,4-benzoquinone. 2-Polyprenyl-6-methoxy-1,4-benzoquinone + S-Adenosyl-L-methionine <=> 2-Polyprenyl-3-methyl-6-methoxy-1,4-benzoquinone + S-Adenosyl-L-homocysteine (R08774). Catalysed by demethylmenaquinone methyltransferase / 2-methoxy-6-polyprenyl-1,4-benzoquinol methylase: ubiE.
